Pathway: Proteasome - Rhodococcus sp. JS3073
KEGG pathway rhjs03050
Organism: Rhodococcus sp. JS3073 (Prokaryotes > Bacteria > Actinomycetota > Rhodococcus)
Projected from a reference pathway through KEGG orthologs, so not all of it need apply to this organism.
Only part of this genome's gene assignments is listed here.
Class: Genetic Information Processing > Folding, sorting and degradation

Genes:
* prcA (OYT95_34635): (GenBank) proteasome subunit alpha [K03432; EC 3.4.25.1]
* prcB (OYT95_34630): (GenBank) proteasome subunit beta [K03433; EC 3.4.25.1]
* arc (OYT95_34605): proteasome-associated ATPase [K13527]
